One subsystem of AGORA2 Bifidobacterium stercoris DSM 24849, a genome-scale metabolic model of Bifidobacterium stercoris DSM 24849, version 2.01: 16 reactions and 16 genes.

reaction | equation | compartment | EC | gene rule | PMID
1-Pyrroline-4-hydroxy-2-carboxylate aminohydrolase (decyclizing) | 1-Pyrroline-4-hydroxy-2-carboxylate + H2O + H+ <=> 2,5-Dioxopentanoate + Ammonium | cytosol | 3.5.4.22 | g.239977.CDS.1853 | -
N-acetylornithine carbamoyltransferase | N(2)-acetyl-L-ornithine + Carbamoyl phosphate => N-Acetyl-L-citrulline + phosphate | cytosol | 2.1.3.9 | g.239977.CDS.834 | -
acetylornithine transaminase | N(2)-acetyl-L-ornithine + 2-Oxoglutarate <=> 2-acetamido-5-oxopentanoate + L-glutamate | cytosol | 2.6.1.11 | g.239977.CDS.861 | -
glutamate 5-kinase | ATP + L-glutamate => ADP + L-Glutamate 5-phosphate | cytosol | 2.7.2.11 | g.239977.CDS.1435 | -
Glutamate-5-semialdehyde dehydrogenase, reversible | L-Glutamate 5-phosphate + H+ + NADPH <=> L-Glutamate 5-semialdehyde + NADP+ + phosphate | cytosol | 1.2.1.41 | g.239977.CDS.810 | -
ornithine transacetylase | N(2)-acetyl-L-ornithine + L-glutamate <=> N-acetyl-L-glutamate(2-) + Ornithine | cytosol | 2.3.1.35 | g.239977.CDS.489 | -
acetylglutamate kinase | N-acetyl-L-glutamate(2-) + ATP => N-acetyl-L-gamma-glutamyl phosphate(3-) + ADP | cytosol | 2.7.2.8 | g.239977.CDS.2 or g.239977.CDS.2 | -
putative succinylornthine synthesis (hypothetical reaction) | Ornithine + Succinate => H2O + N2-Succinyl-L-ornithine | cytosol | - | - | -
Adenosylmethionine Decarboxylase | S-Adenosyl-L-methionine + H+ => S-Adenosylmethioninamine + CO2 | cytosol | 4.1.1.50 | - | -
L-Erythro-4-Hydroxyglutamate:2-Oxoglutarate Aminotransferase | 2-Oxoglutarate + erythro-4-hydroxy-L-glutamate(1-) => 4-hydroxy-2-oxoglutarate(2-) + L-glutamate | cytosol | 2.6.1.1 | g.239977.CDS.1207 or g.239977.CDS.1893 or g.239977.CDS.1270 or g.239977.CDS.1159 or g.239977.CDS.371 or g.239977.CDS.1882 | -
gamma-glutamyl-gamma aminobutyric acid dehydrogenase | gamma-glutamyl-gamma-butyraldehyde + H2O + NADP+ <=> gamma-glutamyl-gamma aminobutyric acid + 2 H+ + NADPH | cytosol | 1.2.1.- | g.239977.CDS.1589 | -
Gamma-glutamyl-gamma aminobutyric acid dehydrogenase, NAD | gamma-glutamyl-gamma-butyraldehyde + H2O + NAD+ <=> gamma-glutamyl-gamma aminobutyric acid + 2 H+ + NADH | cytosol | 1.2.1.- | g.239977.CDS.1589 | -
methylthioadenosine nucleosidase | 5-Methylthioadenosine + H2O => 5-Methylthio-D-ribose + Adenine | cytosol | 3.2.2.16 | g.239977.CDS.1741 and g.239977.CDS.1741 | -
L-ProlineNADP+ 5-oxidoreductase | NADP+ + L-proline <=> 1-Pyrroline-5-carboxylate + 2 H+ + NADPH | cytosol | 1.5.1.2 | g.239977.CDS.1098 | -
L-ProlineNAD+ 5-Oxidoreductase | NAD+ + L-proline => 1-Pyrroline-5-carboxylate + 2 H+ + NADH | cytosol | 1.5.1.2, 1.5.99.8 | g.239977.CDS.1098 | -
N-succinyl-L-citrulline desuccinylase (spontaneous) | H2O + N-succinyl-L-citrulline => L-citrulline + H+ + Succinate | cytosol | - | - | -

Subsystem: Arginine and proline metabolism